One subsystem of KBase model GCF_000012965.1, a genome-scale metabolic model of Sulfurimonas denitrificans DSM 1251: 6 reactions and 7 genes.
The model file names no subsystems; reactions are grouped by the subsystem or pathway that their identifiers have in BiGG, VMH, KEGG or MetaCyc, so a group may be only a fragment of its pathway.

1. Biotin synthase, EC 2.8.1.6
   S-Adenosyl-L-methionine + S + Dethiobiotin => L-Methionine + H+ + BIOT + 5'-Deoxyadenosine  (cytosol)
   Genes: SUDEN_RS00855

2. 2C-methyl-D-erythritol 2,4 cyclodiphosphate dehydratase
   NADH + H+ + 2-C-methyl-D-erythritol2-4-cyclodiphosphate => H2O + NAD + 1-Hydroxy-2-methyl-2-butenyl 4-diphosphate  (cytosol)
   Genes: SUDEN_RS01965

3. thiazole phosphate synthesis
   ATP + L-Tyrosine + L-Cysteine + 1-deoxy-D-xylulose5-phosphate => H2O + CO2 + PPi + AMP + L-Alanine + 2 H+ + 4-Methyl-5--2-phosphoethyl-thiazole + 4-Hydroxy-benzylalcohol  (cytosol)
   Genes: SUDEN_RS01095 and SUDEN_RS10425 and SUDEN_RS00810 and SUDEN_RS03980 and SUDEN_RS04305

4. protoporphyrinogen oxidase (anaerobic), EC 1.3.3.4
   3 Fumarate + ProtoporphyrinogenIX => 3 Succinate + Protoporphyrin  (cytosol)

5. 4-amino-2-methyl-5-phosphomethylpyrimidine synthetase
   H2O + NAD + AIR => NADH + 2 Formate + 4 H+ + 4-Amino-5-phosphomethyl-2-methylpyrimidine  (cytosol)

6. S-adenosylmethione:2-demethylmenaquinone methyltransferase
   S-Adenosyl-L-methionine + 2-Demethylmenaquinone 8 => S-Adenosyl-homocysteine + H+ + Menaquinone 8  (cytosol)

Subsystem: Cofactor and Prosthetic Group Biosynthesis